One subsystem of AGORA2 Lactobacillus crispatus ST1, a genome-scale metabolic model of Lactobacillus crispatus ST1, version 2.01: 8 reactions and 8 genes.
Reactions are grouped by the subsystem they have in other AGORA2 strains.

- L-alanine ⇌ D-alanine in the cytoplasm. Alanine Racemase (EC 5.1.1.1), encoded by 748671.3.264.peg.
- 2 D-alanine + ATP → ADP + D-Alanyl-D-alanine + H+ + phosphate in the cytoplasm. D-alanine--D-alanine ligase (EC 6.3.2.4), no gene assigned.
- N(omega)-(L-Arginino)succinate ⇌ L-arginine + Fumarate in the cytoplasm. Argininosuccinate Lyase (EC 4.3.2.1), encoded by 748671.3.1893_25.peg.
- N-acetyl-L-aspartate(2-) + H2O → Acetate + L-aspartate in the cytoplasm. N-Acetyl-L-Aspartate Amidohydrolase (EC 3.5.1.15), encoded by LCRIS_RS05800.
- L-aspartate + ATP + L-glutamine + H2O → AMP + L-asparagine + L-glutamate + H+ + Diphosphate in the cytoplasm. Asparagine Synthase (Glutamine-Hydrolysing) (EC 6.3.5.4), encoded by 748671.3.145_11.peg.
- L-asparagine + H2O → L-aspartate + Ammonium in the cytoplasm. L-Asparagine Amidohydrolase / Cyanoamino Acid Metabolism / Nitrogen Metabolism Ec:3.5.1.1 Ec:3.5.1.38, encoded by 748671.3.1684_16.peg or 748671.3.236_15.peg.
- L-aspartate + ATP + Ammonium → AMP + L-asparagine + H+ + Diphosphate in the cytoplasm. asparagine synthetase (EC 6.3.1.1), encoded by 748671.3.1897.peg.
- 2-Oxoglutarate + L-aspartate ⇌ L-glutamate + Oxaloacetate in the cytoplasm. Aspartate Transaminase (EC 2.6.1.1), encoded by 748671.3.726.peg.

Genes: 748671.3.264.peg, 748671.3.1893_25.peg, 748671.3.145_11.peg, 748671.3.1897.peg, 748671.3.726.peg, LCRIS_RS05800, 748671.3.1684_16.peg, 748671.3.236_15.peg

Subsystem: Alanine and aspartate metabolism